Glycosphingolipid biosynthesis-lacto and neolacto series in Homo sapiens
Subsystem of blankName (saracardoso/Metabolic_Models), a genome-scale metabolic model of Homo sapiens. It holds 40 reactions and 25 genes.

- LacCer pool + UDP-N-acetylglucosamine → H+ + lc3Cer + UDP in the cytosol. MAR00859 (EC 2.4.1.206), encoded by B3GNT5.
- lc3Cer + UDP-galactose → H+ + lc4Cer + UDP in the cytosol. MAR00860 (EC 2.4.1.86), encoded by B3GALT2 or B3GALT1 or B3GALT5. Closed in the default model.
- GDP-L-fucose + lc4Cer → GDP + H+ + IV2Fuc-Lc4Cer in the cytosol. MAR00864 (EC 2.4.1.69), encoded by FUT1 or FUT2. Closed in the default model.
- IV2Fuc-Lc4Cer + UDP-N-acetyl-D-galactosamine → H+ + type I A glycolipid + UDP in the cytosol. MAR00867 (EC 2.4.1.40), encoded by ABO. Closed in the default model.
- GDP-L-fucose + type I A glycolipid → fucacgalfucgalacglcgalgluside heparan sulfate + GDP + H+ in the cytosol. MAR00870 (EC 2.4.1.65), encoded by FUT5 or FUT6 or FUT3. Closed in the default model.
- IV2Fuc-Lc4Cer + UDP-galactose → H+ + type I B glycolipid + UDP in the cytosol. MAR00868 (EC 2.4.1.37), encoded by ABO. Closed in the default model.
- lc4Cer + UDP-galactose → G00038 + H+ + UDP in the cytosol. MAR00865 (EC 2.4.1.87), encoded by GBGT1. Closed in the default model.
- G00038 + GDP-L-fucose → GDP + H+ + type I B glycolipid in the cytosol. MAR00866 (EC 2.4.1.69), encoded by FUT1 or FUT2. Closed in the default model.
- lc3Cer + UDP-galactose → H+ + paragloboside + UDP in the cytosol. MAR00875 (EC 2.4.1.-), encoded by B4GALT1 or B4GALT2 or B4GALT4 or B4GALT3.
- CMP-N-acetylneuraminate + paragloboside → CMP + H+ + sialyl-3-paragloboside in the cytosol. MAR00876 (EC 2.4.99.10), encoded by ST3GAL6. Closed in the default model.
- CMP-N-acetylneuraminate + sialyl-3-paragloboside → 3,8-LD1 + CMP + H+ in the cytosol. MAR00877 (EC 2.4.99.8), encoded by ST8SIA1. Closed in the default model.
- GDP-L-fucose + sialyl-3-paragloboside → GDP + H+ + IV3NeuAc,III3Fuc-nLc4Cer in the cytosol. MAR00878 (EC 2.4.1.152, 2.4.1.-), encoded by FUT9 or FUT7 or FUT4. Closed in the default model.
- GDP-L-fucose + paragloboside → GDP + H+ + IV2Fuc-nLc4Cer in the cytosol. MAR00883 (EC 2.4.1.69), encoded by FUT1 or FUT2. Closed in the default model.
- IV2Fuc-nLc4Cer + UDP-N-acetyl-D-galactosamine → H+ + type II A antigen + UDP in the cytosol. MAR00884 (EC 2.4.1.40), encoded by ABO. Closed in the default model.
- type II A antigen + UDP-galactose → G00057 + H+ + UDP in the cytosol. MAR00885 (EC 2.4.1.-), no gene assigned. Closed in the default model.
- G00057 + GDP-L-fucose → GDP + H+ + type III H glycolipid in the cytosol. MAR00886 (EC 2.4.1.69), encoded by FUT1 or FUT2. Closed in the default model.
- type III H glycolipid + UDP-N-acetyl-D-galactosamine → H+ + type III A glycolipid + UDP in the cytosol. MAR00887 (EC 2.4.1.40), encoded by ABO. Closed in the default model.
- paragloboside + UDP-N-acetylglucosamine → H+ + nLc5Cer + UDP in the cytosol. MAR00889 (EC 2.4.1.149, 2.4.1.-), encoded by B3GNT2 or B4GAT1 or B3GNT4 or B3GNT3.
- nLc5Cer + UDP-galactose → H+ + nLc6Cer + UDP in the cytosol. MAR00890 (EC 2.4.1.-), encoded by B4GALT1 or B4GALT2 or B4GALT4 or B4GALT3.
- nLc6Cer + UDP-N-acetylglucosamine → H+ + nLc7Cer + UDP in the cytosol. MAR00891 (EC 2.4.1.149, 2.4.1.-), encoded by B3GNT2 or B4GAT1 or B3GNT4 or B3GNT3. Closed in the default model.
- nLc7Cer + UDP-galactose → H+ + nLc8Cer + UDP in the cytosol. MAR00892 (EC 2.4.1.-), encoded by B3GNT3. Closed in the default model.
- GDP-L-fucose + nLc8Cer → G00084 + GDP + H+ in the cytosol. MAR00893 (EC 2.4.1.152, 2.4.1.65, 2.4.1.-), encoded by FUT5 or FUT6 or FUT3 or FUT9 or FUT4. Closed in the default model.
- G00084 + GDP-L-fucose → G00085 + GDP + H+ in the cytosol. MAR00894 (EC 2.4.1.152, 2.4.1.65, 2.4.1.-), encoded by FUT5 or FUT6 or FUT3 or FUT9 or FUT4. Closed in the default model.
- G00085 + GDP-L-fucose → G00086 + GDP + H+ in the cytosol. MAR00895 (EC 2.4.1.152, 2.4.1.65, 2.4.1.-), encoded by FUT5 or FUT6 or FUT3 or FUT9 or FUT4. Closed in the default model.
- GDP-L-fucose + nLc6Cer → GDP + H+ + VI2Fuc-nLc6 in the cytosol. MAR00898 (EC 2.4.1.69), encoded by FUT1 or FUT2.
- GDP-L-fucose + VI2Fuc-nLc6 → G00081 + GDP + H+ in the cytosol. MAR00899 (EC 2.4.1.152, 2.4.1.65, 2.4.1.-), encoded by FUT5 or FUT6 or FUT3 or FUT9 or FUT4.
- G00081 + GDP-L-fucose → G00082 + GDP + H+ in the cytosol. MAR00900 (EC 2.4.1.152, 2.4.1.65, 2.4.1.-), encoded by FUT5 or FUT6 or FUT3 or FUT9 or FUT4.
- UDP-galactose + VI2Fuc-nLc6 → G00083 + H+ + UDP in the cytosol. MAR00901 (EC 2.4.1.37), encoded by ABO. Closed in the default model.
- UDP-N-acetyl-D-galactosamine + VI2Fuc-nLc6 → G00072 + H+ + UDP in the cytosol. MAR00902 (EC 2.4.1.40), encoded by ABO. Closed in the default model.
- G00072 + UDP-galactose → G00073 + H+ + UDP in the cytosol. MAR00903 (EC 2.4.1.-), no gene assigned. Closed in the default model.
- G00073 + GDP-L-fucose → G00074 + GDP + H+ in the cytosol. MAR00904 (EC 2.4.1.69), encoded by FUT1 or FUT2. Closed in the default model.
- G00074 + UDP-N-acetyl-D-galactosamine → H+ + type IIIAb + UDP in the cytosol. MAR00905 (EC 2.4.1.40), encoded by ABO. Closed in the default model.
- nLc6Cer + UDP-N-acetylglucosamine → G00077 + H+ + UDP in the cytosol. MAR00906 (EC 2.4.1.150), encoded by GCNT2. Closed in the default model.
- G00077 + UDP-galactose → H+ + iso-nLc8Cer + UDP in the cytosol. MAR00907 (EC 2.4.1.-), no gene assigned. Closed in the default model.
- GDP-L-fucose + iso-nLc8Cer → GDP + H+ + monofucosyllactoisooctaosylceramide in the cytosol. MAR00908 (EC 2.4.1.69), encoded by FUT1 or FUT2. Closed in the default model.
- GDP-L-fucose + monofucosyllactoisooctaosylceramide → G00079 + GDP + H+ in the cytosol. MAR00909 (EC 2.4.1.69), encoded by FUT1 or FUT2. Closed in the default model.
- CMP-N-acetylneuraminate + nLc6Cer → CMP + H+ + VI3NeuAc-nLc6Cer in the cytosol. MAR00910 (EC 2.4.99.10), encoded by ST3GAL6. Closed in the default model.
- GDP-L-fucose + nLc6Cer → GDP + H+ + III3Fuc-nLc6Cer in the cytosol. MAR00911 (EC 2.4.1.152, 2.4.1.65, 2.4.1.-), encoded by FUT5 or FUT6 or FUT3 or FUT9 or FUT4. Closed in the default model.
- G00040 + GDP + H+ → GDP-L-fucose + type I B glycolipid in the cytosol. MAR00873 (EC 2.4.1.65), encoded by FUT5 or FUT6 or FUT3. Closed in the default model.
- sphingosine + UDP-galactose ⇌ H+ + psychosine + UDP in the cytosol. MAR00912 (EC 2.4.1.23), no gene assigned.

Genes: B3GNT5, B3GALT2, B3GALT1, B3GALT5, FUT1, FUT2, GBGT1, ABO, FUT5, FUT6, FUT3, B4GALT1, B4GALT2, B4GALT4, B4GALT3, ST3GAL6, ST8SIA1, FUT9, FUT7, FUT4, B3GNT2, B4GAT1, B3GNT4, B3GNT3, GCNT2